Path2Models BMID000000140954: Arginine and proline metabolism
Organism: Anaplasma marginale (strain Florida)
17 reactions and 7 genes.
The model assigns no subsystems; reactions are grouped by the KEGG pathway of their KEGG reaction, so a group may be only a fragment of its pathway. Arrows are two-way because the pipeline did not curate directions.

1. L-Glutamate:ammonia ligase (ADP-forming), EC 6.3.1.2
   H(+) + L-glutamine zwitterion + ADP + phosphate ⇌ NH4(+) + ATP + L-glutamate  (intracellular)
   Genes: AMF_RS05875 [AMF_162] or glnA [AMF_907]

2. L-glutamate:NAD+ oxidoreductase (deaminating), EC 1.4.1.2, 1.4.1.3, 1.4.1.4
   H2O + NAD(+) + L-glutamate ⇌ H(+) + NADH(2-) + NH4(+) + 2-oxoglutarate  (intracellular)
   Genes: AMF_RS06825 [AMF_352] or AMF_RS06970 [AMF_382]

3. N2-Acetyl-L-ornithine:2-oxoglutarate aminotransferase, EC 2.6.1.11
   2-oxoglutarate + N(2)-acetyl-L-ornithine zwitterion ⇌ 2-acetamido-5-oxopentanoate + L-glutamate  (intracellular)
   Genes: AMF_RS06275 [AMF_243]

4. (S)-1-pyrroline-5-carboxylate:NAD+ oxidoreductase, EC 1.5.1.-, 1.5.1.12
   2 H2O + (S)-1-pyrroline-5-carboxylate + NAD(+) ⇌ H(+) + NADH(2-) + L-glutamate  (intracellular)
   Genes: putA [AMF_435]

5. (S)-1-pyrroline-5-carboxylate:NADP+ oxidoreductase, EC 1.5.1.12
   2 H2O + (S)-1-pyrroline-5-carboxylate + NADP(+) ⇌ H(+) + NADPH + L-glutamate  (intracellular)
   Genes: putA [AMF_435]

6. L-erythro-4-hydroxyglutamate:2-oxoglutarate aminotransferase, EC 2.6.1.1, 2.6.1.23
   2-oxoglutarate + 4-hydroxy-L-glutamate(1-) ⇌ L-glutamate + D-4-hydroxy-2-oxoglutarate  (intracellular)
   Genes: AMF_RS06970 [AMF_382]

7. D-Aspartate:2-oxoglutarate aminotransferase, EC 2.6.1.21
   4-hydroxy-L-glutamate(1-) + oxaloacetate ⇌ D-4-hydroxy-2-oxoglutarate + D-aspartate(1-)  (intracellular)
   Genes: AMF_RS06970 [AMF_382]

8. L-Glutamate 5-semialdehyde:NAD+ oxidoreductase, EC 1.5.1.12
   H2O + L-glutamic 5-semialdehyde zwitterion + NAD(+) ⇌ 2 H(+) + NADH(2-) + L-glutamate  (intracellular)
   Genes: putA [AMF_435]

9. L-Glutamine amidohydrolase, EC 1.4.1.13, 1.4.7.1, 3.5.1.2, 3.5.1.38, 4.3.3.6, 6.3.5.4, 6.3.5.5
   H2O + L-glutamine zwitterion ⇌ NH4(+) + L-glutamate  (intracellular)
   Genes: AMF_RS05875 [AMF_162] or glnA [AMF_907]

10. L-Glutamate:NADP+ oxidoreductase (deaminating), EC 1.4.1.13, 1.4.1.2, 1.4.1.3, 1.4.1.4
   H2O + NADP(+) + L-glutamate ⇌ H(+) + NH4(+) + 2-oxoglutarate + NADPH  (intracellular)
   Genes: AMF_RS06825 [AMF_352] or AMF_RS06970 [AMF_382]

11. L-1-Pyrroline-3-hydroxy-5-carboxylate:NAD+ oxidoreductase, EC 1.5.1.-, 1.5.1.12
   2 H2O + NAD(+) + 1-pyrroline-3-hydroxy-5-carboxylate ⇌ H(+) + NADH(2-) + 4-hydroxy-L-glutamate(1-)  (intracellular)
   Genes: putA [AMF_435]

12. L-1-Pyrroline-3-hydroxy-5-carboxylate:NADP+ oxidoreductase, EC 1.5.1.12
   2 H2O + NADP(+) + 1-pyrroline-3-hydroxy-5-carboxylate ⇌ H(+) + 4-hydroxy-L-glutamate(1-) + NADPH  (intracellular)
   Genes: putA [AMF_435]

13. L-erythro-4-Hydroxyglutamate:NAD+ oxidoreductase, EC 1.5.1.12, 1.5.99.8
   H2O + L-4-hydroxyglutamate semialdehyde + NAD(+) ⇌ 2 H(+) + NADH(2-) + 4-hydroxy-L-glutamate(1-)  (intracellular)
   Genes: putA [AMF_435]

14. L-Proline:NAD+ 5-oxidoreductase, EC 1.5.1.2, 1.5.99.8
   H(+) + H(+) + NADH(2-) + (S)-1-pyrroline-5-carboxylate ⇌ L-proline + NAD(+)  (intracellular)
   Genes: putA [AMF_435]

15. L-proline:(acceptor) oxidoreductase, EC 1.5.99.8
   H(+) + AH2 + (S)-1-pyrroline-5-carboxylate ⇌ L-proline + an oxidized electron acceptor  (intracellular)
   Genes: putA [AMF_435]

16. L-Proline:NADP+ 5-oxidoreductase, EC 1.5.1.2
   2 H(+) + (S)-1-pyrroline-5-carboxylate + NADPH ⇌ L-proline + NADP(+)  (intracellular)
   Genes: putA [AMF_435]

17. ATP:N-acetyl-L-glutamate 5-phosphotransferase, EC 2.7.2.8
   ATP + N-acetyl-L-glutamate(2-) ⇌ N-acetyl-L-gamma-glutamyl phosphate(3-) + ADP  (intracellular)
   Genes: argB [AMF_565]